# Glycolysis / Gluconeogenesis - Enterobacteriaceae bacterium bta3-1
KEGG pathway ebb00010
Organism: Enterobacteriaceae bacterium bta3-1 (Prokaryotes > Bacteria > Enterobacteria > unclassified Enterobacteriaceae)
Genes are placed on KEGG's reference pathway by orthology. The organism may not use every step.
Only part of this genome's gene assignments is listed here.
Class: Metabolism > Carbohydrate metabolism

[Glycolysis (Embden-Meyerhof pathway), glucose => pyruvate (module M00001, complete in this genome)]
Step 1: alpha-D-Glucose => alpha-D-Glucose 6-phosphate. ATP + alpha-D-Glucose <=> ADP + alpha-D-Glucose 6-phosphate (R01786, EC 2.7.1.2). Catalysed by glucokinase: F652_512.
Step 2: alpha-D-Glucose 6-phosphate <=> D-Fructose 6-phosphate (R13199, EC 5.3.1.9). Catalysed by glucose-6-phosphate isomerase: F652_3696.
Step 3: D-Fructose 6-phosphate => D-Fructose 1,6-bisphosphate. ATP + D-Fructose 6-phosphate <=> ADP + D-Fructose 1,6-bisphosphate (R00756, EC 2.7.1.11). Catalysed by 6-phosphofructokinase 1: F652_3497; 6-phosphofructokinase 2: F652_1394.
Step 4: D-Fructose 1,6-bisphosphate <=> Glycerone phosphate + D-Glyceraldehyde 3-phosphate (R01068, EC 4.1.2.13). Catalysed by fructose-bisphosphate aldolase, class II: F652_4129; fructose-bisphosphate aldolase, class I: F652_1539.
Step 5: Glycerone phosphate <=> D-Glyceraldehyde 3-phosphate. D-Glyceraldehyde 3-phosphate <=> Glycerone phosphate (R01015, EC 5.3.1.1). Catalysed by triosephosphate isomerase (TIM): F652_3499.
Step 6: D-Glyceraldehyde 3-phosphate <=> 3-Phospho-D-glyceroyl phosphate. D-Glyceraldehyde 3-phosphate + Orthophosphate + NAD+ <=> 3-Phospho-D-glyceroyl phosphate + NADH + H+ (R01061, EC 1.2.1.12). Catalysed by glyceraldehyde 3-phosphate dehydrogenase (phosphorylating): F652_1576.
Step 7: 3-Phospho-D-glyceroyl phosphate <=> 3-Phospho-D-glycerate. ATP + 3-Phospho-D-glycerate <=> ADP + 3-Phospho-D-glyceroyl phosphate (R01512, EC 2.7.2.3). Catalysed by phosphoglycerate kinase: F652_4128.
Step 8: 3-Phospho-D-glycerate <=> 2-Phospho-D-glycerate. 2-Phospho-D-glycerate <=> 3-Phospho-D-glycerate (R01518, EC 5.4.2.11, 5.4.2.12). Catalysed by 2,3-bisphosphoglycerate-dependent phosphoglycerate mutase: F652_409; 2,3-bisphosphoglycerate-independent phosphoglycerate mutase: F652_3485; 2,3-bisphosphoglycerate-dependent phosphoglycerate mutase: F652_2706.
Step 9: 2-Phospho-D-glycerate <=> Phosphoenolpyruvate. 2-Phospho-D-glycerate <=> Phosphoenolpyruvate + H2O (R00658, EC 4.2.1.11). Catalysed by enolase 1/2/3: F652_232.
Step 10: Phosphoenolpyruvate => Pyruvate. Reaction R00200.

[Gluconeogenesis, oxaloacetate => fructose-6P (module M00003, complete in this genome)]
Step 1: Oxaloacetate => Phosphoenolpyruvate. ATP + Oxaloacetate <=> ADP + Phosphoenolpyruvate + CO2 (R00341, EC 4.1.1.49). Catalysed by phosphoenolpyruvate carboxykinase (ATP): F652_3104.
Step 2: Phosphoenolpyruvate <=> 2-Phospho-D-glycerate. Reaction R00658 (F652_232), as in step 9 of module M00001.
Step 3: 2-Phospho-D-glycerate <=> 3-Phospho-D-glycerate. Reaction R01518 (F652_409, F652_3485, F652_2706), as in step 8 of module M00001.
Step 4: 3-Phospho-D-glycerate <=> 3-Phospho-D-glyceroyl phosphate. Reaction R01512 (F652_4128), as in step 7 of module M00001.
Step 5: 3-Phospho-D-glyceroyl phosphate <=> D-Glyceraldehyde 3-phosphate. Reaction R01061 (F652_1576), as in step 6 of module M00001.
Step 6: D-Glyceraldehyde 3-phosphate <=> Glycerone phosphate. Reaction R01015 (F652_3499), as in step 5 of module M00001.
Step 7: Glycerone phosphate + D-Glyceraldehyde 3-phosphate <=> D-Fructose 1,6-bisphosphate. Reaction R01068 (F652_4129, F652_1539), as in step 4 of module M00001.
Step 8: D-Fructose 1,6-bisphosphate => D-Fructose 6-phosphate. D-Fructose 1,6-bisphosphate + H2O <=> D-Fructose 6-phosphate + Orthophosphate (R00762, EC 3.1.3.11). Catalysed by fructose-1,6-bisphosphatase II: glpX (F652_1871), F652_3505; fructose-1,6-bisphosphatase I: F652_3899.

[Pyruvate oxidation, pyruvate => acetyl-CoA (module M00307, complete in this genome)]
Step 1: Pyruvate + Thiamin diphosphate => 2-(alpha-Hydroxyethyl)thiamine diphosphate. Pyruvate + Thiamin diphosphate <=> 2-(alpha-Hydroxyethyl)thiamine diphosphate + CO2 (R00014, EC 1.2.4.1). Catalysed by pyruvate dehydrogenase E1 component: F652_2550.
Step 2: 2-(alpha-Hydroxyethyl)thiamine diphosphate + Enzyme N6-(lipoyl)lysine <=> [Dihydrolipoyllysine-residue acetyltransferase] S-acetyldihydrolipoyllysine + Thiamin diphosphate (R03270, EC 1.2.4.1). Catalysed by pyruvate dehydrogenase E1 component: F652_2550.
Step 3: [Dihydrolipoyllysine-residue acetyltransferase] S-acetyldihydrolipoyllysine <=> Acetyl-CoA + Enzyme N6-(dihydrolipoyl)lysine. Acetyl-CoA + Enzyme N6-(dihydrolipoyl)lysine <=> CoA + [Dihydrolipoyllysine-residue acetyltransferase] S-acetyldihydrolipoyllysine (R02569, EC 2.3.1.12). Catalysed by pyruvate dehydrogenase E2 component (dihydrolipoyllysine-residue acetyltransferase): F652_2549.
- Alternative to steps 1-3: Pyruvate => Acetyl-CoA. Pyruvate + CoA + NAD+ <=> Acetyl-CoA + CO2 + NADH + H+ (R00209, EC 1.2.1.104). Catalysed by pyruvate dehydrogenase E1 component: F652_2550; dihydrolipoyl dehydrogenase: F652_2548, F652_3524; pyruvate dehydrogenase E2 component (dihydrolipoyllysine-residue acetyltransferase): F652_2549. Alternatively: 2 Reduced ferredoxin + Acetyl-CoA + CO2 + 2 H+ <=> 2 Oxidized ferredoxin + Pyruvate + CoA (R01196, EC 1.2.7.1). Catalysed by pyruvate-ferredoxin/flavodoxin oxidoreductase: F652_1237. Alternatively: Pyruvate + CoA + Oxidized flavodoxin <=> Acetyl-CoA + CO2 + Reduced flavodoxin (R10866, EC 1.2.8.1). Catalysed by pyruvate-ferredoxin/flavodoxin oxidoreductase: F652_1237.
Step 4: Enzyme N6-(dihydrolipoyl)lysine <=> Enzyme N6-(lipoyl)lysine. Enzyme N6-(dihydrolipoyl)lysine + NAD+ <=> Enzyme N6-(lipoyl)lysine + NADH + H+ (R07618, EC 1.8.1.4). Catalysed by dihydrolipoyl dehydrogenase: F652_2548, F652_3524.

[Further reactions]
- alpha-D-Glucose <=> beta-D-Glucose (R01602, EC 5.1.3.3). Catalysed by aldose 1-epimerase: F652_2780.
- beta-D-Glucose => beta-D-Glucose 6-phosphate. ATP + beta-D-Glucose <=> ADP + beta-D-Glucose 6-phosphate (R01600, EC 2.7.1.2). Catalysed by glucokinase: F652_512.
- alpha-D-Glucose 6-phosphate <=> beta-D-Glucose 6-phosphate (R02739, EC 5.1.3.15, 5.3.1.9). Catalysed by glucose-6-phosphate 1-epimerase: yeaD (F652_1577); glucose-6-phosphate isomerase: F652_3696.
- alpha-D-Glucose 6-phosphate <=> beta-D-Fructose 6-phosphate (R02740, EC 5.3.1.9). Catalysed by glucose-6-phosphate isomerase: F652_3696.
- Pyruvate <=> Phosphoenolpyruvate. ATP + Pyruvate + H2O <=> AMP + Phosphoenolpyruvate + Orthophosphate (R00199, EC 2.7.9.2). Catalysed by pyruvate, water dikinase: F652_1222.
- Acetate => Acetyl-CoA. ATP + Acetate + CoA <=> AMP + Diphosphate + Acetyl-CoA (R00235, EC 6.2.1.1). Catalysed by acetyl-CoA synthetase: F652_3667.
- Acetaldehyde <=> Acetate. Acetaldehyde + NADP+ + H2O <=> Acetate + NADPH + H+ (R00711, EC 1.2.1.-). Catalysed by aldehyde dehydrogenase: F652_2908.
- Ethanol <=> Acetaldehyde. Ethanol + NADP+ <=> Acetaldehyde + NADPH + H+ (R00746, EC 1.1.1.2). Catalysed by alcohol dehydrogenase (NADP+): F652_969.
- Ethanol <=> Acetaldehyde. Ethanol + NAD+ <=> Acetaldehyde + NADH + H+ (R00754, EC 1.1.1.1). Catalysed by S-(hydroxymethyl)glutathione dehydrogenase / alcohol dehydrogenase: F652_530; acetaldehyde dehydrogenase / alcohol dehydrogenase: F652_1554; alcohol dehydrogenase: F652_2444.
- D-Glucose 1-phosphate => alpha-D-Glucose. D-Glucose 1-phosphate + H2O <=> alpha-D-Glucose + Orthophosphate (R00947, EC 3.1.3.10). Catalysed by glucose-1-phosphatase: F652_2953; glucose-1-phosphatase: F652_3226.
- D-Glucose 1-phosphate <=> alpha-D-Glucose 6-phosphate (R00959, EC 5.4.2.2). Catalysed by phosphoglucomutase: F652_360.
- D-Glucose => alpha-D-Glucose 6-phosphate. Protein N(pi)-phospho-L-histidine + D-Glucose <=> Protein histidine + alpha-D-Glucose 6-phosphate (R02738, EC 2.7.1.199). Catalysed by sugar PTS system EIIA component: F652_485; glucose PTS system EIICB or EIICBA component: F652_1630; maltose/glucose PTS system EIICB component: F652_1310, F652_1965, F652_82.
- Salicin => Salicin 6-phosphate. Protein N(pi)-phospho-L-histidine + Salicin <=> Protein histidine + Salicin 6-phosphate (R04394, EC 2.7.1.-). Catalysed by sugar PTS system EIIA component: F652_485.
- Salicin 6-phosphate => beta-D-Glucose 6-phosphate. Salicin 6-phosphate + H2O <=> Salicyl alcohol + beta-D-Glucose 6-phosphate (R05134, EC 3.2.1.86). Catalysed by 6-phospho-beta-glucosidase: F652_3074; 6-phospho-beta-glucosidase: F652_2950.
- Arbutin => Arbutin 6-phosphate. Protein N(pi)-phospho-L-histidine + Arbutin <=> Protein histidine + Arbutin 6-phosphate (R05132, EC 2.7.1.-). Catalysed by sugar PTS system EIIA component: F652_485.
- Arbutin 6-phosphate => beta-D-Glucose 6-phosphate. Arbutin 6-phosphate + H2O <=> Hydroquinone + beta-D-Glucose 6-phosphate (R05133, EC 3.2.1.86). Catalysed by 6-phospho-beta-glucosidase: F652_3074; 6-phospho-beta-glucosidase: F652_2950.

[Modules complete in this genome]
- Glycolysis, core module involving three-carbon compounds (M00002)
- Gluconeogenesis, oxaloacetate => fructose-6P (M00003)
- Glycolysis (Embden-Meyerhof pathway), glucose => pyruvate (M00001)
- Pyruvate oxidation, pyruvate => acetyl-CoA (M00307)
